Butanoate metabolism in Prevotella bivia DNF00320
Subsystem of Prevotella_bivia_DNF00320_RAST_fbamodel_SEED_model (opencobra/COBRA.papers), a genome-scale metabolic model of Prevotella bivia DNF00320. It holds 3 reactions and 5 genes.
The model file names no subsystems; reactions are grouped by the subsystem or pathway that their identifiers have in BiGG, VMH, KEGG or MetaCyc, so a group may be only a fragment of its pathway.

reaction | equation | compartment | EC | gene rule | PMID
butanoyl CoA phosphate butanoyltransferase | Phosphate + Butyryl-CoA → CoA + Butanoylphosphate | cytosol_0 | 2.3.1.19 | Prevotella_bivia_DNF00320.RAST.CDS.489 | -
ATP butanoate 1 phosphotransferase | ADP + Butanoylphosphate → ATP + Butyrate | cytosol_0 | 2.7.2.7 | Prevotella_bivia_DNF00320.RAST.CDS.488 | -
Acetoacetate:CoA ligase (AMP-forming) | ATP + CoA + Acetoacetate → PPi + AMP + H+ + Acetoacetyl-CoA | cytosol_0 | 6.2.1.16 | Prevotella_bivia_DNF00320.RAST.CDS.1001 or Prevotella_bivia_DNF00320.RAST.CDS.1552 or Prevotella_bivia_DNF00320.RAST.CDS.1594 | -

Genes: Prevotella_bivia_DNF00320.RAST.CDS.489, Prevotella_bivia_DNF00320.RAST.CDS.488, Prevotella_bivia_DNF00320.RAST.CDS.1001, Prevotella_bivia_DNF00320.RAST.CDS.1552, Prevotella_bivia_DNF00320.RAST.CDS.1594